A KEGG organism pathway
Organism: Burkholderia pseudomallei MSHR520 (Prokaryotes > Bacteria > Betaproteobacteria > Burkholderia)
The steps and any description are KEGG's general ones. This genome's genes are matched to them by orthology.

Reaction sequence 1
(1) D-Fructose 6-phosphate => D-Glucosamine 6-phosphate. L-Glutamine + D-Fructose 6-phosphate <=> L-Glutamate + D-Glucosamine 6-phosphate (R00768, EC 2.6.1.16). Catalysed by glutamine---fructose-6-phosphate transaminase (isomerizing): glmS (BBX_2648), BBX_3431, glmS (BBX_4596), glmS (BBX_61).
(2) D-Glucosamine 6-phosphate <=> alpha-D-Glucosamine 1-phosphate. alpha-D-Glucosamine 1-phosphate <=> D-Glucosamine 6-phosphate (R02060, EC 5.4.2.10). Catalysed by phosphoglucosamine mutase: glmM (BBX_2598).
(3) alpha-D-Glucosamine 1-phosphate => N-Acetyl-alpha-D-glucosamine 1-phosphate. Acetyl-CoA + alpha-D-Glucosamine 1-phosphate <=> CoA + N-Acetyl-alpha-D-glucosamine 1-phosphate (R05332, EC 2.3.1.157). Catalysed by bifunctional UDP-N-acetylglucosamine pyrophosphorylase / glucosamine-1-phosphate N-acetyltransferase: glmU (BBX_60).
(4) N-Acetyl-alpha-D-glucosamine 1-phosphate => UDP-N-acetyl-alpha-D-glucosamine. UTP + N-Acetyl-alpha-D-glucosamine 1-phosphate <=> Diphosphate + UDP-N-acetyl-alpha-D-glucosamine (R00416, EC 2.7.7.23). Catalysed by bifunctional UDP-N-acetylglucosamine pyrophosphorylase / glucosamine-1-phosphate N-acetyltransferase: glmU.
(5) UDP-N-acetyl-alpha-D-glucosamine => UDP-N-acetyl-3-(1-carboxyvinyl)-D-glucosamine. Phosphoenolpyruvate + UDP-N-acetyl-alpha-D-glucosamine <=> UDP-N-acetyl-3-(1-carboxyvinyl)-D-glucosamine + Orthophosphate (R00660, EC 2.5.1.7). Catalysed by UDP-N-acetylglucosamine 1-carboxyvinyltransferase: BBX_6120, murA (BBX_650).
(6) UDP-N-acetyl-3-(1-carboxyvinyl)-D-glucosamine => UDP-N-acetylmuramate. UDP-N-acetylmuramate + NAD+ <=> UDP-N-acetyl-3-(1-carboxyvinyl)-D-glucosamine + NADH + H+ (R03191, EC 1.3.1.98). Catalysed by UDP-N-acetylmuramate dehydrogenase: murB (BBX_3105). Alternatively: UDP-N-acetylmuramate + NADP+ <=> UDP-N-acetyl-3-(1-carboxyvinyl)-D-glucosamine + NADPH + H+ (R03192, EC 1.3.1.98). Catalysed by UDP-N-acetylmuramate dehydrogenase: murB.

Reaction sequence 2
(1) 1,6-Anhydro-N-acetyl-beta-muramate => N-Acetylmuramic acid 6-phosphate. ATP + 1,6-Anhydro-N-acetyl-beta-muramate + H2O <=> ADP + N-Acetylmuramic acid 6-phosphate (R12755, EC 2.7.1.170). Catalysed by anhydro-N-acetylmuramic acid kinase: anmK (BBX_935).
(2) N-Acetylmuramic acid 6-phosphate => N-Acetylmuramate. N-Acetylmuramic acid 6-phosphate + H2O <=> N-Acetylmuramate + Orthophosphate (R11785, EC 3.1.3.105). Catalysed by N-acetyl-D-muramate 6-phosphate phosphatase: gph (BBX_1313).
(3) N-Acetylmuramate => N-Acetylmuramic acid alpha-1-phosphate. N-Acetylmuramate + ATP <=> N-Acetylmuramic acid alpha-1-phosphate + ADP (R11024, EC 2.7.1.221). Catalysed by N-acetylmuramate 1-kinase: BBX_3294.
(4) N-Acetylmuramic acid alpha-1-phosphate => UDP-N-acetylmuramate. N-Acetylmuramic acid alpha-1-phosphate + UTP <=> UDP-N-acetylmuramate + Diphosphate (R11025, EC 2.7.7.99). Catalysed by N-acetyl-alpha-D-muramate 1-phosphate uridylyltransferase: BBX_3295.

Reaction sequence 3
(1) alpha-D-Glucose => alpha-D-Glucose 6-phosphate. ATP + alpha-D-Glucose <=> ADP + alpha-D-Glucose 6-phosphate (R01786, EC 2.7.1.2). Catalysed by glucokinase: glk (BBX_1233).
(2) alpha-D-Glucose 6-phosphate <=> D-Glucose 1-phosphate. D-Glucose 1-phosphate <=> alpha-D-Glucose 6-phosphate (R00959, EC 5.4.2.2). Catalysed by phosphomannomutase / phosphoglucomutase: BBX_1179.
(3) D-Glucose 1-phosphate <=> UDP-glucose. UTP + D-Glucose 1-phosphate <=> Diphosphate + UDP-glucose (R00289, EC 2.7.7.9). Catalysed by UTP--glucose-1-phosphate uridylyltransferase: galU (BBX_1075), galU (BBX_2456), galU (BBX_4200).

Reaction sequence 4
(1) D-Fructose 6-phosphate <=> D-Mannose 6-phosphate. D-Mannose 6-phosphate <=> D-Fructose 6-phosphate (R00772, EC 5.3.1.8). Catalysed by mannose-1-phosphate guanylyltransferase / mannose-6-phosphate isomerase: BBX_1033, BBX_3348, BBX_4402.
(2) D-Mannose 6-phosphate <=> D-Mannose 1-phosphate (R01818, EC 5.4.2.8). Catalysed by phosphomannomutase / phosphoglucomutase: BBX_1179.
(3) D-Mannose 1-phosphate <=> GDP-mannose. GTP + D-Mannose 1-phosphate <=> Diphosphate + GDP-mannose (R00885, EC 2.7.7.13). Catalysed by mannose-1-phosphate guanylyltransferase / mannose-6-phosphate isomerase: BBX_1033, BBX_3348, BBX_4402.

Reaction sequence 5 (genes listed for only part of it)
(1) UDP-glucose => UDP-glucuronate. UDP-glucose + H2O + 2 NAD+ <=> UDP-glucuronate + 2 NADH + 2 H+ (R00286, EC 1.1.1.22). Catalysed by UDPglucose 6-dehydrogenase: BBX_1326, BBX_4400.
(2) UDP-glucuronate => UDP-D-xylose. UDP-glucuronate <=> UDP-D-xylose + CO2 (R01384, EC 4.1.1.35). Catalysed by UDP-glucuronate decarboxylase: BBX_4886.
(3) UDP-D-xylose <=> UDP-L-arabinose. Reaction R01473. No gene is listed for this step.

Further reactions
  UDP-glucose <=> UDP-alpha-D-galactose (R00291, EC 5.1.3.2). Catalysed by UDP-glucose 4-epimerase: galE (BBX_1175).
  UDP-N-acetyl-alpha-D-glucosamine <=> UDP-N-acetyl-D-mannosamine (R00420, EC 5.1.3.14). Catalysed by UDP-N-acetylglucosamine 2-epimerase (non-hydrolysing): BBX_4603.
  Chitin => N-Acetyl-D-glucosamine. Chitin + H2O <=> N-Acetyl-D-glucosamine + Chitin (R01206, EC 3.2.1.14). Catalysed by chitinase: BBX_2224.
  N-Acetyl-D-glucosamine 6-phosphate => D-Glucosamine 6-phosphate. N-Acetyl-D-glucosamine 6-phosphate + H2O <=> D-Glucosamine 6-phosphate + Acetate (R02059, EC 3.5.1.25). Catalysed by N-acetylglucosamine-6-phosphate deacetylase: nagA (BBX_3432).
  N-Acetyl-D-glucosamine => N-Acetyl-D-glucosamine 6-phosphate. Protein N(pi)-phospho-L-histidine + N-Acetyl-D-glucosamine <=> Protein histidine + N-Acetyl-D-glucosamine 6-phosphate (R05199, EC 2.7.1.193). Catalysed by N-acetylglucosamine PTS system EIICBA or EIICB component: nagE (BBX_3429).
  N-Acetyl-D-glucosamine => N-Acetyl-alpha-D-glucosamine 1-phosphate. N-Acetyl-D-glucosamine + ATP <=> N-Acetyl-alpha-D-glucosamine 1-phosphate + ADP (R08968, EC 2.7.1.162, 2.7.1.-). Catalysed by N-acetylmuramate 1-kinase: BBX_3294.
  D-Glucosamine => D-Glucosamine 6-phosphate. ATP + D-Glucosamine <=> ADP + D-Glucosamine 6-phosphate (R01961, EC 2.7.1.8). Catalysed by glucosamine kinase: BBX_451.
  Chitin => Chitobiose. Chitin + H2O <=> Chitobiose + Chitin (R02334, EC 3.2.1.14). Catalysed by chitinase: BBX_2224.
  Chitobiose => N-Acetyl-D-glucosamine. Chitobiose + H2O <=> 2 N-Acetyl-D-glucosamine (R00022, EC 3.2.1.52). Catalysed by beta-N-acetylhexosaminidase: BBX_1418, BBX_2490; hexosaminidase: chb (BBX_3428).
  alpha-D-Glucose 6-phosphate <=> beta-D-Fructose 6-phosphate (R02740, EC 5.3.1.9). Catalysed by glucose-6-phosphate isomerase: BBX_1893.
  alpha-D-Glucose 6-phosphate <=> D-Fructose 6-phosphate (R13199, EC 5.3.1.9). Catalysed by glucose-6-phosphate isomerase: BBX_1893.
  D-Glucose 1-phosphate <=> CDP-glucose. CTP + D-Glucose 1-phosphate <=> Diphosphate + CDP-glucose (R00956, EC 2.7.7.33). Catalysed by glucose-1-phosphate cytidylyltransferase: rfbF (BBX_5483).
  D-Glucose 1-phosphate => dTDP-glucose. dTTP + D-Glucose 1-phosphate <=> Diphosphate + dTDP-glucose (R02328, EC 2.7.7.24). Catalysed by glucose-1-phosphate thymidylyltransferase: rfbA (BBX_1160).
  D-Mannose => D-Mannose 6-phosphate. Protein N(pi)-phospho-L-histidine + D-Mannose <=> Protein histidine + D-Mannose 6-phosphate (R02630, EC 2.7.1.191). Catalysed by mannose PTS system EIIA component: BBX_3492.
  D-Fructose => D-Fructose 6-phosphate. ATP + D-Fructose <=> ADP + D-Fructose 6-phosphate (R00760, EC 2.7.1.4). Catalysed by fructokinase: BBX_3147, BBX_53.

Compounds on the reference map, across all species
UDP-glucose; D-Glucose; UDP-N-acetyl-alpha-D-glucosamine; UDP-alpha-D-galactose; D-Fructose 6-phosphate; D-Fructose; GDP-mannose; D-Glucose 1-phosphate; N-Acetyl-D-glucosamine; D-Mannose; UDP-glucuronate; D-Xylose; UDP-D-xylose; D-Glucuronate; UDP-N-acetyl-D-galactosamine; D-Arabinose; L-Arabinose; alpha-D-Glucose; D-Mannose 6-phosphate; GDP-L-fucose; D-Glucosamine; D-Galacturonate; D-Glucosamine 6-phosphate; N-Acetyl-D-glucosamine 6-phosphate; GDP-glucose; alpha-D-Galactose 1-phosphate; Chitin; ADP-glucose; CDP-glucose; UDP-D-galacturonate; D-Mannose 1-phosphate; N-Acetyl-D-mannosamine; alpha-D-Glucose 6-phosphate; Pectin; Chitosan; dTDP-glucose; UDP-L-arabinose; GDP-D-mannuronate; alpha-D-Galactose; L-Fucose; UDP-N-acetylmuramate; N-Acetyl-D-galactosamine; UDP-N-acetyl-D-mannosamine; UDP-apiose; Chitobiose; D-Galactosamine; GDP-L-galactose; 1,4-beta-D-Xylan; Arabinan; N-Acetylmuramate; L-Fucose 1-phosphate; UDP-alpha-D-galactofuranose; alpha-D-Xylose 1-phosphate; beta-L-Arabinose 1-phosphate; 1-Phospho-alpha-D-galacturonate; N-Acetyl-D-mannosamine 6-phosphate; N-Acetyl-alpha-D-glucosamine 1-phosphate; UDP-N-acetyl-3-(1-carboxyvinyl)-D-glucosamine; D-Glucuronate 1-phosphate; D-Glucosaminide; alpha-D-Glucosamine 1-phosphate; N-Acetyl-D-galactosamine 6-phosphate; D-Galactosamine 6-phosphate; UDP-6-sulfoquinovose; GDP-L-gulose; alpha-D-Arabinopyranose 1-phosphate; N-Acetylmuramic acid 6-phosphate; GDP-D-arabinopyranose; N-Acetyl-alpha-D-galactosamine 1-phosphate; UDP-L-arabinofuranose; 1,6-Anhydro-N-acetyl-beta-muramate; N-Acetylmuramic acid alpha-1-phosphate; alpha-D-Galactosamine 1-phosphate

This pathway is Amino sugar and nucleotide sugar metabolism - Burkholderia pseudomallei MSHR520.
KEGG pathway bpsd00520
Class: Metabolism > Glycan biosynthesis and metabolism

Modules complete in this genome
  UDP-Glc biosynthesis, Glc => UDP-Glc (M00549)
  UDP-GlcNAc biosynthesis, prokaryotes, Fru-6P => UDP-GlcNAc (M00909)
  UDP-MurNAc biosynthesis, Fru-6P => UDP-MurNAc (M00995)
  UDP-MurNAc biosynthesis, anhMurNAc => UDP-MurNAc (M00996)
  GDP-Man biosynthesis, Fru-6P => GDP-Man (M01000)

Related pathways
  Glycolysis / Gluconeogenesis; Pentose and glucuronate interconversions; Fructose and mannose metabolism; Galactose metabolism; Ascorbate and aldarate metabolism; Starch and sucrose metabolism; Streptomycin biosynthesis; Polyketide sugar unit biosynthesis; Acarbose and validamycin biosynthesis; Lipopolysaccharide biosynthesis; Biosynthesis of various nucleotide sugars; Peptidoglycan biosynthesis
